# Microbial metabolism in diverse environments - Vibrio ruber (part 1 of 2)
KEGG pathway vru01120
Organism: Vibrio ruber (Prokaryotes > Bacteria > other Gammaproteobacteria > Vibrio)
Genes are placed on KEGG's reference pathway by orthology. The organism may not use every step.
Class: Pathway map

## Pentose phosphate pathway (Pentose phosphate cycle) (module M00004, complete in this genome)
1. beta-D-Glucose 6-phosphate <=> D-Glucono-1,5-lactone 6-phosphate. beta-D-Glucose 6-phosphate + NADP+ <=> D-Glucono-1,5-lactone 6-phosphate + NADPH + H+ (R02736, EC 1.1.1.363, 1.1.1.49). Catalysed by glucose-6-phosphate 1-dehydrogenase: zwf (RND59_18895). Alternatively: beta-D-Glucose 6-phosphate + NAD+ <=> D-Glucono-1,5-lactone 6-phosphate + NADH + H+ (R10907, EC 1.1.1.363). Catalysed by glucose-6-phosphate 1-dehydrogenase: zwf.
2. D-Glucono-1,5-lactone 6-phosphate <=> 6-Phospho-D-gluconate. D-Glucono-1,5-lactone 6-phosphate + H2O <=> 6-Phospho-D-gluconate (R02035, EC 3.1.1.31). Catalysed by 6-phosphogluconolactonase: pgl (RND59_18890).
3. 6-Phospho-D-gluconate <=> D-Ribulose 5-phosphate. 6-Phospho-D-gluconate + NADP+ <=> D-Ribulose 5-phosphate + CO2 + NADPH + H+ (R01528, EC 1.1.1.44). Catalysed by 6-phosphogluconate dehydrogenase: gnd (RND59_18885). Alternatively: 6-Phospho-D-gluconate + NAD+ <=> D-Ribulose 5-phosphate + CO2 + NADH + H+ (R10221, EC 1.1.1.343). Catalysed by 6-phosphogluconate dehydrogenase: gnd.
4. D-Ribulose 5-phosphate <=> D-Xylulose 5-phosphate (R01529, EC 5.1.3.1). Catalysed by ribulose-phosphate 3-epimerase: rpe (RND59_04580).
5. From the product of step 3: D-Ribulose 5-phosphate <=> D-Ribose 5-phosphate. D-Ribose 5-phosphate <=> D-Ribulose 5-phosphate (R01056, EC 5.3.1.6). Catalysed by ribose 5-phosphate isomerase A: rpiA (RND59_03705).
6. D-Ribose 5-phosphate + D-Xylulose 5-phosphate <=> Sedoheptulose 7-phosphate + D-Glyceraldehyde 3-phosphate. Sedoheptulose 7-phosphate + D-Glyceraldehyde 3-phosphate <=> D-Ribose 5-phosphate + D-Xylulose 5-phosphate (R01641, EC 2.2.1.1). Catalysed by transketolase: RND59_05075, RND59_05080, tkt (RND59_08840), tkt (RND59_19895).
7. Sedoheptulose 7-phosphate + D-Glyceraldehyde 3-phosphate <=> D-Erythrose 4-phosphate + D-Fructose 6-phosphate (R08575, EC 2.2.1.2). Catalysed by transaldolase: tal (RND59_19900).
8. D-Erythrose 4-phosphate + D-Xylulose 5-phosphate <=> D-Fructose 6-phosphate + D-Glyceraldehyde 3-phosphate. D-Fructose 6-phosphate + D-Glyceraldehyde 3-phosphate <=> D-Erythrose 4-phosphate + D-Xylulose 5-phosphate (R01067, EC 2.2.1.1). Catalysed by transketolase: RND59_05075, RND59_05080, tkt.
9. D-Fructose 6-phosphate <=> alpha-D-Glucose 6-phosphate. alpha-D-Glucose 6-phosphate <=> D-Fructose 6-phosphate (R13199, EC 5.3.1.9). Catalysed by glucose-6-phosphate isomerase: pgi (RND59_07945).
10. alpha-D-Glucose 6-phosphate <=> beta-D-Glucose 6-phosphate (R02739, EC 5.1.3.15, 5.3.1.9). Catalysed by glucose-6-phosphate 1-epimerase: RND59_00080; glucose-6-phosphate isomerase: pgi.

## Ectoine biosynthesis, aspartate => ectoine (module M00033, complete in this genome)
1. L-Aspartate <=> 4-Phospho-L-aspartate. ATP + L-Aspartate <=> ADP + 4-Phospho-L-aspartate (R00480, EC 2.7.2.4). Catalysed by aspartate kinase: lysC (RND59_08175), RND59_09330, RND59_17235; bifunctional aspartokinase / homoserine dehydrogenase 1: thrA (RND59_09795); bifunctional aspartokinase / homoserine dehydrogenase 2: RND59_04845.
2. 4-Phospho-L-aspartate <=> L-Aspartate 4-semialdehyde. L-Aspartate 4-semialdehyde + Orthophosphate + NADP+ <=> 4-Phospho-L-aspartate + NADPH + H+ (R02291, EC 1.2.1.11). Catalysed by aspartate-semialdehyde dehydrogenase: RND59_10990, asd (RND59_11555).
3. L-Aspartate 4-semialdehyde <=> L-2,4-Diaminobutanoate. L-Glutamate + L-Aspartate 4-semialdehyde <=> 2-Oxoglutarate + L-2,4-Diaminobutanoate (R06977, EC 2.6.1.76). Catalysed by diaminobutyrate-2-oxoglutarate transaminase: RND59_14155, ectB (RND59_17245).
4. L-2,4-Diaminobutanoate <=> N(gamma)-Acetyldiaminobutyrate. L-2,4-Diaminobutanoate + Acetyl-CoA <=> N(gamma)-Acetyldiaminobutyrate + CoA (R06978, EC 2.3.1.178). Catalysed by L-2,4-diaminobutyric acid acetyltransferase: ectA (RND59_17250).
5. N(gamma)-Acetyldiaminobutyrate <=> Ectoine. N(gamma)-Acetyldiaminobutyrate <=> H2O + Ectoine (R06979, EC 4.2.1.108). Catalysed by L-ectoine synthase: RND59_17240.

## Ascorbate degradation, ascorbate => D-xylulose-5P (module M00550, complete in this genome)
1. Ascorbate <=> L-Ascorbate 6-phosphate. Protein N(pi)-phospho-L-histidine + Ascorbate <=> Protein histidine + L-Ascorbate 6-phosphate (R07671, EC 2.7.1.194). Catalysed by ascorbate PTS system EIIA or EIIAB component: RND59_01820, RND59_02095, RND59_14900; ascorbate PTS system EIIB component: RND59_01800, RND59_02090, RND59_14895; ascorbate PTS system EIIC component: RND59_01805, RND59_14890.
2. L-Ascorbate 6-phosphate <=> 3-Dehydro-L-gulonate 6-phosphate. L-Ascorbate 6-phosphate + H2O <=> 3-Dehydro-L-gulonate 6-phosphate (R07677, EC 3.1.1.-). Catalysed by L-ascorbate 6-phosphate lactonase: ulaG (RND59_02080).
3. 3-Dehydro-L-gulonate 6-phosphate <=> L-Xylulose 5-phosphate. 3-Dehydro-L-gulonate 6-phosphate + H+ <=> L-Xylulose 5-phosphate + CO2 (R07125, EC 4.1.1.85). Catalysed by 3-dehydro-L-gulonate-6-phosphate decarboxylase: RND59_02110, RND59_03305.
4. L-Xylulose 5-phosphate <=> L-Ribulose 5-phosphate. L-Ribulose 5-phosphate <=> L-Xylulose 5-phosphate (R03244, EC 5.1.3.22). Catalysed by L-ribulose-5-phosphate 3-epimerase: RND59_02115, RND59_03295.
5. L-Ribulose 5-phosphate <=> D-Xylulose 5-phosphate (R05850, EC 5.1.3.4). Catalysed by L-ribulose-5-phosphate 4-epimerase: RND59_02100, RND59_03315, RND59_06755.

## Methylcitrate cycle (module M00982, complete in this genome)
1. Oxaloacetate + Propanoyl-CoA <=> 2-Methylcitrate. 2-Methylcitrate + CoA <=> Propanoyl-CoA + Oxaloacetate + H2O (R00931, EC 2.3.3.5). Catalysed by 2-methylcitrate synthase: prpC (RND59_13215).
2. 2-Methylcitrate <=> 2-Methyl-trans-aconitate. Reaction R11263. No gene is listed for this step.
3. 2-Methyl-trans-aconitate <=> (Z)-But-2-ene-1,2,3-tricarboxylate. Reaction R11264. No gene is listed for this step.
  Alternative to steps 2-3: 2-Methylcitrate <=> (Z)-But-2-ene-1,2,3-tricarboxylate. 2-Methylcitrate <=> (Z)-But-2-ene-1,2,3-tricarboxylate + H2O (R04424, EC 4.2.1.79). Catalysed by 2-methylcitrate dehydratase: RND59_13220.
4. (Z)-But-2-ene-1,2,3-tricarboxylate <=> (2S,3R)-3-Hydroxybutane-1,2,3-tricarboxylate. (2S,3R)-3-Hydroxybutane-1,2,3-tricarboxylate <=> (Z)-But-2-ene-1,2,3-tricarboxylate + H2O (R04425, EC 4.2.1.99). Catalysed by aconitate hydratase 2 / 2-methylisocitrate dehydratase: acnB (RND59_03215); aconitate hydratase A / 2-methylisocitrate dehydratase: acnA (RND59_15620).
5. (2S,3R)-3-Hydroxybutane-1,2,3-tricarboxylate <=> Succinate. (2S,3R)-3-Hydroxybutane-1,2,3-tricarboxylate <=> Pyruvate + Succinate (R00409, EC 4.1.3.30). Catalysed by isocitrate/methylisocitrate lyase: aceA (RND59_02405); methylisocitrate lyase: prpB (RND59_13210).
6. Succinate <=> Fumarate. Quinone + Succinate <=> Hydroquinone + Fumarate (R02164, EC 1.3.5.1). Catalysed by succinate dehydrogenase flavoprotein subunit: sdhA (RND59_11050); succinate dehydrogenase iron-sulfur subunit: RND59_11055; succinate dehydrogenase cytochrome b subunit: sdhC (RND59_11040); succinate dehydrogenase membrane anchor subunit: sdhD (RND59_11045); succinate dehydrogenase flavoprotein subunit: frdA (RND59_04705), frdA (RND59_11810); succinate dehydrogenase iron-sulfur subunit: RND59_04710, RND59_11805; succinate dehydrogenase subunit C: frdC (RND59_04715), frdC (RND59_11800); succinate dehydrogenase subunit D: frdD (RND59_04720), frdD (RND59_11795).
7. Fumarate <=> (S)-Malate. (S)-Malate <=> Fumarate + H2O (R01082, EC 4.2.1.2). Catalysed by fumarate hydratase, class I: RND59_13155; fumarate hydratase, class II: RND59_02715.
8. (S)-Malate <=> Oxaloacetate. (S)-Malate + NAD+ <=> Oxaloacetate + NADH + H+ (R00342, EC 1.1.1.37). Catalysed by malate dehydrogenase: mdh (RND59_08500).

## Assimilatory sulfate reduction, sulfate => H2S (module M00176, complete in this genome)
1. Sulfate <=> Adenylyl sulfate. ATP + Sulfate <=> Diphosphate + Adenylyl sulfate (R00529, EC 2.7.7.4). Catalysed by sulfate adenylyltransferase subunit 1: cysN (RND59_04220); sulfate adenylyltransferase subunit 2: cysD (RND59_04225).
2. Adenylyl sulfate <=> 3'-Phosphoadenylyl sulfate. ATP + Adenylyl sulfate <=> ADP + 3'-Phosphoadenylyl sulfate (R00509, EC 2.7.1.25). Catalysed by adenylylsulfate kinase: cysC (RND59_04210).
3. 3'-Phosphoadenylyl sulfate <=> Sulfite. Thioredoxin + 3'-Phosphoadenylyl sulfate <=> Thioredoxin disulfide + Sulfite + Adenosine 3',5'-bisphosphate (R02021, EC 1.8.4.8). Catalysed by phosphoadenosine phosphosulfate reductase: RND59_08065.
4. Sulfite <=> Hydrogen sulfide. Hydrogen sulfide + 3 NADP+ + 3 H2O <=> Sulfite + 3 NADPH + 3 H+ (R00858, EC 1.8.1.2). Catalysed by sulfite reductase (NADPH) flavoprotein alpha-component: RND59_08055; sulfite reductase (NADPH) hemoprotein beta-component: cysI (RND59_08060).

## Dissimilatory nitrate reduction, nitrate => ammonia (module M00530, complete in this genome)
1. Nitrate <=> Nitrite. Nitrite + Acceptor + H2O <=> Nitrate + Reduced acceptor (R00798, EC 1.7.99.-). Catalysed by nitrate reductase / nitrite oxidoreductase, alpha subunit: RND59_00270; nitrate reductase / nitrite oxidoreductase, beta subunit: narH (RND59_00265); nitrate reductase gamma subunit: narI (RND59_00255). Alternatively: Nitrate + Hydroquinone <=> Nitrite + Quinone + H2O (R09497, EC 1.7.5.1). Catalysed by nitrate reductase / nitrite oxidoreductase, alpha subunit: RND59_00270; nitrate reductase / nitrite oxidoreductase, beta subunit: narH; nitrate reductase gamma subunit: narI.
2. Nitrite <=> Ammonia. Ammonia + 3 NAD+ + 2 H2O <=> Nitrite + 3 NADH + 3 H+ (R00787, EC 1.7.1.15). Catalysed by nitrite reductase (NADH) large subunit: nirB (RND59_00285); nitrite reductase (NADH) small subunit: nirD (RND59_00280).

## Phosphate acetyltransferase-acetate kinase pathway, acetyl-CoA => acetate (module M00579, complete in this genome)
1. Acetyl-CoA <=> Acetyl phosphate. Acetyl-CoA + Orthophosphate <=> CoA + Acetyl phosphate (R00230, EC 2.3.1.8). Catalysed by phosphate acetyltransferase: pta (RND59_12085).
2. Acetyl phosphate <=> Acetate. ATP + Acetate <=> ADP + Acetyl phosphate (R00315, EC 2.7.2.1). Catalysed by acetate kinase: RND59_12090, RND59_16070.

## Reductive pentose phosphate cycle (Calvin cycle) (module M00165, partly present)
1. CO2 + D-Ribulose 1,5-bisphosphate <=> 3-Phospho-D-glycerate. Reaction R00024. No gene is listed for this step.
2. 3-Phospho-D-glycerate <=> 3-Phospho-D-glyceroyl phosphate. ATP + 3-Phospho-D-glycerate <=> ADP + 3-Phospho-D-glyceroyl phosphate (R01512, EC 2.7.2.3). Catalysed by phosphoglycerate kinase: RND59_08850.
3. 3-Phospho-D-glyceroyl phosphate <=> D-Glyceraldehyde 3-phosphate. D-Glyceraldehyde 3-phosphate + Orthophosphate + NAD+ <=> 3-Phospho-D-glyceroyl phosphate + NADH + H+ (R01061, EC 1.2.1.12). Catalysed by glyceraldehyde 3-phosphate dehydrogenase (phosphorylating): gap (RND59_00075), RND59_19995.
4. D-Glyceraldehyde 3-phosphate <=> Glycerone phosphate (R01015, EC 5.3.1.1). Catalysed by triosephosphate isomerase (TIM): tpiA (RND59_04775).
5. D-Glyceraldehyde 3-phosphate + Glycerone phosphate <=> D-Fructose 1,6-bisphosphate. D-Fructose 1,6-bisphosphate <=> Glycerone phosphate + D-Glyceraldehyde 3-phosphate (R01068, EC 4.1.2.13). Catalysed by fructose-bisphosphate aldolase, class II: RND59_01810, fbaA (RND59_08855).
6. D-Fructose 1,6-bisphosphate <=> D-Fructose 6-phosphate. D-Fructose 1,6-bisphosphate + H2O <=> D-Fructose 6-phosphate + Orthophosphate (R00762, EC 3.1.3.11). Catalysed by fructose-1,6-bisphosphatase II: glpX (RND59_04860); fructose-1,6-bisphosphatase I: fbp (RND59_04105).
7. D-Fructose 6-phosphate + D-Glyceraldehyde 3-phosphate <=> D-Erythrose 4-phosphate + D-Xylulose 5-phosphate. Reaction R01067 (RND59_05075, RND59_05080, tkt), as in step 8 of module M00004.
8. D-Erythrose 4-phosphate + Glycerone phosphate <=> Sedoheptulose 1,7-bisphosphate. Sedoheptulose 1,7-bisphosphate <=> Glycerone phosphate + D-Erythrose 4-phosphate (R01829, EC 4.1.2.13). Catalysed by fructose-bisphosphate aldolase, class II: RND59_01810, fbaA.
9. From the product of step 7: D-Erythrose 4-phosphate + D-Fructose 6-phosphate <=> Sedoheptulose 7-phosphate + D-Glyceraldehyde 3-phosphate. Reaction R08575 (tal), as in step 7 of module M00004.
10. From the product of step 8: Sedoheptulose 1,7-bisphosphate <=> Sedoheptulose 7-phosphate. Reaction R01845. No gene is listed for this step.
11. Sedoheptulose 7-phosphate + D-Glyceraldehyde 3-phosphate <=> D-Ribose 5-phosphate + D-Xylulose 5-phosphate. Reaction R01641 (RND59_05075, RND59_05080, tkt), as in step 6 of module M00004.
12. D-Ribose 5-phosphate <=> D-Ribulose 5-phosphate. Reaction R01056 (rpiA), as in step 5 of module M00004.
13. From the product of step 11: D-Xylulose 5-phosphate <=> D-Ribulose 5-phosphate. Reaction R01529 (rpe), as in step 4 of module M00004.
14. D-Ribulose 5-phosphate <=> D-Ribulose 1,5-bisphosphate. Reaction R01523. No gene is listed for this step.

## Reductive citrate cycle (Arnon-Buchanan cycle) (module M00173, partly present)
1. Acetyl-CoA <=> Pyruvate. Reaction R01196 or R10866. No gene is listed for this step.
2. Pyruvate <=> Phosphoenolpyruvate. ATP + Pyruvate + H2O <=> AMP + Phosphoenolpyruvate + Orthophosphate (R00199, EC 2.7.9.2). Catalysed by pyruvate, water dikinase: ppsA (RND59_11835).
3. Phosphoenolpyruvate <=> Oxaloacetate. Orthophosphate + Oxaloacetate <=> H2O + Phosphoenolpyruvate + CO2 (R00345, EC 4.1.1.31). Catalysed by phosphoenolpyruvate carboxylase: ppc (RND59_04670).
4. Oxaloacetate <=> (S)-Malate. Reaction R00342 (mdh), as in step 8 of module M00982.
5. (S)-Malate <=> Fumarate. Reaction R01082 (RND59_13155, RND59_02715), as in step 7 of module M00982.
6. Fumarate <=> Succinate. Reaction R02164 (sdhA, RND59_11055, sdhC, sdhD, frdA, RND59_04710, RND59_11805, frdC, frdD), as in step 6 of module M00982.
7. Succinate <=> Succinyl-CoA. ATP + Succinate + CoA <=> ADP + Orthophosphate + Succinyl-CoA (R00405, EC 6.2.1.5). Catalysed by succinyl-CoA synthetase alpha subunit: sucD (RND59_11080); succinyl-CoA synthetase beta subunit: sucC (RND59_11075).
8. Succinyl-CoA <=> 2-Oxoglutarate. Reaction R01197. No gene is listed for this step.
9. 2-Oxoglutarate <=> Isocitrate. Isocitrate + NADP+ <=> 2-Oxoglutarate + CO2 + NADPH + H+ (R00267, EC 1.1.1.42). Catalysed by isocitrate dehydrogenase: RND59_12350.
10. Isocitrate <=> cis-Aconitate. Isocitrate <=> cis-Aconitate + H2O (R01900, EC 4.2.1.3). Catalysed by aconitate hydratase: acnA; aconitate hydratase 2 / 2-methylisocitrate dehydratase: acnB.
11. cis-Aconitate <=> Citrate. Citrate <=> cis-Aconitate + H2O (R01325, EC 4.2.1.3). Catalysed by aconitate hydratase: acnA; aconitate hydratase 2 / 2-methylisocitrate dehydratase: acnB.
12. Citrate <=> (3S)-Citryl-CoA. Reaction R01322. No gene is listed for this step.
13. (3S)-Citryl-CoA <=> Oxaloacetate + Acetyl-CoA. Reaction R00354. No gene is listed for this step.

## Formaldehyde assimilation, serine pathway (module M00346, partly present)
1. Glycine <=> L-Serine. 5,10-Methylenetetrahydrofolate + Glycine + H2O <=> Tetrahydrofolate + L-Serine (R00945, EC 2.1.2.1). Catalysed by glycine hydroxymethyltransferase: glyA (RND59_01440), glyA (RND59_13040).
2. L-Serine <=> Hydroxypyruvate. L-Serine + Glyoxylate <=> Hydroxypyruvate + Glycine (R00588, EC 2.6.1.45). Catalysed by alanine-glyoxylate transaminase / serine-glyoxylate transaminase / serine-pyruvate transaminase: RND59_08170.
3. Hydroxypyruvate <=> D-Glycerate. D-Glycerate + NAD+ <=> Hydroxypyruvate + NADH + H+ (R01388, EC 1.1.1.29). Catalysed by glycerate dehydrogenase: RND59_03890.
4. D-Glycerate <=> 2-Phospho-D-glycerate. D-Glycerate + ATP <=> 2-Phospho-D-glycerate + ADP (R08572, EC 2.7.1.165). Catalysed by glycerate 2-kinase: RND59_19525.
5. 2-Phospho-D-glycerate <=> Phosphoenolpyruvate. 2-Phospho-D-glycerate <=> Phosphoenolpyruvate + H2O (R00658, EC 4.2.1.11). Catalysed by enolase 1/2/3: eno (RND59_03560).
6. Phosphoenolpyruvate <=> Oxaloacetate. Reaction R00345 (ppc), as in step 3 of module M00173.
7. Oxaloacetate <=> (S)-Malate. Reaction R00342 (mdh), as in step 8 of module M00982.
8. (S)-Malate <=> L-Malyl-CoA. Reaction R01256. No gene is listed for this step.
9. L-Malyl-CoA <=> Glyoxylate. Reaction R00473. No gene is listed for this step.
10. Glyoxylate <=> Glycine. Reaction R00588 (RND59_08170), as in step 2 of module M00346.

## Semi-phosphorylative Entner-Doudoroff pathway, gluconate => glycerate-3P (module M00308, partly present)
1. D-Gluconic acid <=> 2-Dehydro-3-deoxy-D-gluconate. Reaction R01538. No gene is listed for this step.
2. 2-Dehydro-3-deoxy-D-gluconate <=> 2-Dehydro-3-deoxy-6-phospho-D-gluconate. ATP + 2-Dehydro-3-deoxy-D-gluconate <=> ADP + 2-Dehydro-3-deoxy-6-phospho-D-gluconate (R01541, EC 2.7.1.45). Catalysed by 2-dehydro-3-deoxygluconokinase: RND59_08430, RND59_09285.
3. 2-Dehydro-3-deoxy-6-phospho-D-gluconate <=> D-Glyceraldehyde 3-phosphate + Pyruvate (R05605, EC 4.1.2.14). Catalysed by 2-dehydro-3-deoxyphosphogluconate aldolase / (4S)-4-hydroxy-2-oxoglutarate aldolase: RND59_08425, RND59_09280.
4. D-Glyceraldehyde 3-phosphate <=> 3-Phospho-D-glyceroyl phosphate. Reaction R01061 (gap, RND59_19995), as in step 3 of module M00165.
5. 3-Phospho-D-glyceroyl phosphate <=> 3-Phospho-D-glycerate. Reaction R01512 (RND59_08850), as in step 2 of module M00165.

## Further reactions
  Acetyl-CoA <=> Malonyl-CoA. ATP + Acetyl-CoA + HCO3- <=> ADP + Orthophosphate + Malonyl-CoA (R00742, EC 6.4.1.2). Catalysed by acetyl-CoA carboxylase, biotin carboxylase subunit: accC (RND59_07530); acetyl-CoA carboxylase carboxyl transferase subunit alpha: accA (RND59_10270); acetyl-CoA carboxylase carboxyl transferase subunit beta: accD (RND59_01195); acetyl-CoA carboxylase biotin carboxyl carrier protein: accB (RND59_07535), RND59_17495.
  3-Hydroxypropionyl-CoA <=> Propenoyl-CoA. 3-Hydroxypropionyl-CoA <=> Propenoyl-CoA + H2O (R03045, EC 4.2.1.17). Catalysed by 3-hydroxyacyl-CoA dehydrogenase / enoyl-CoA hydratase / 3-hydroxybutyryl-CoA epimerase: fadJ (RND59_00970); 3-hydroxyacyl-CoA dehydrogenase / enoyl-CoA hydratase / 3-hydroxybutyryl-CoA epimerase / enoyl-CoA isomerase: fadB (RND59_06285).
  Propenoyl-CoA <=> Propanoyl-CoA. Propanoyl-CoA + NADP+ <=> Propenoyl-CoA + NADPH + H+ (R00919, EC 1.3.1.-). Catalysed by acrylyl-CoA reductase (NADPH): RND59_09070.
  Crotonoyl-CoA <=> (S)-3-Hydroxybutanoyl-CoA. (S)-3-Hydroxybutanoyl-CoA <=> Crotonoyl-CoA + H2O (R03026, EC 4.2.1.17). Catalysed by 3-hydroxyacyl-CoA dehydrogenase / enoyl-CoA hydratase / 3-hydroxybutyryl-CoA epimerase: fadJ; 3-hydroxyacyl-CoA dehydrogenase / enoyl-CoA hydratase / 3-hydroxybutyryl-CoA epimerase / enoyl-CoA isomerase: fadB.
  (S)-3-Hydroxybutanoyl-CoA <=> Acetoacetyl-CoA. (S)-3-Hydroxybutanoyl-CoA + NAD+ <=> Acetoacetyl-CoA + NADH + H+ (R01975, EC 1.1.1.35). Catalysed by 3-hydroxyacyl-CoA dehydrogenase / enoyl-CoA hydratase / 3-hydroxybutyryl-CoA epimerase: fadJ; 3-hydroxyacyl-CoA dehydrogenase / enoyl-CoA hydratase / 3-hydroxybutyryl-CoA epimerase / enoyl-CoA isomerase: fadB.
  Acetoacetyl-CoA <=> Acetyl-CoA. 2 Acetyl-CoA <=> CoA + Acetoacetyl-CoA (R00238, EC 2.3.1.16, 2.3.1.9). Catalysed by acetyl-CoA C-acetyltransferase: RND59_18835, RND59_20535; acetyl-CoA acyltransferase: fadI (RND59_00975), fadA (RND59_06280).
  2-Hydroxymuconate <=> gamma-Oxalocrotonate (R03966, EC 5.3.2.6). Catalysed by 4-oxalocrotonate tautomerase: RND59_00300.
  2-Hydroxy-2,4-pentadienoate <=> 4-Hydroxy-2-oxopentanoate. 2-Hydroxy-2,4-pentadienoate + H2O <=> 4-Hydroxy-2-oxopentanoate (R02601, EC 4.2.1.80). Catalysed by 2-keto-4-pentenoate hydratase: RND59_09585.
  Acetaldehyde <=> Acetyl-CoA. Acetaldehyde + CoA + NAD+ <=> Acetyl-CoA + NADH + H+ (R00228, EC 1.2.1.10). Catalysed by acetaldehyde dehydrogenase / alcohol dehydrogenase: adhE (RND59_11565).
  2-Hydroxy-5-methyl-cis,cis-muconate <=> 2-Oxo-5-methyl-cis-muconate (R05389, EC 5.3.2.6). Catalysed by 4-oxalocrotonate tautomerase: RND59_00300.
  Acetoacetyl-CoA <=> (R)-3-Hydroxybutanoyl-CoA. (R)-3-Hydroxybutanoyl-CoA + NADP+ <=> Acetoacetyl-CoA + NADPH + H+ (R01977, EC 1.1.1.36). Catalysed by acetoacetyl-CoA reductase: RND59_20540.
  Oxaloacetate + Acetyl-CoA <=> Citrate. Citrate + CoA <=> Acetyl-CoA + H2O + Oxaloacetate (R00351, EC 2.3.3.1, 2.3.3.5). Catalysed by citrate synthase: RND59_11035; 2-methylcitrate synthase: prpC.
  Isocitrate <=> Oxalosuccinate. Isocitrate + NADP+ <=> Oxalosuccinate + NADPH + H+ (R01899, EC 1.1.1.42). Catalysed by isocitrate dehydrogenase: RND59_12350.
  Oxalosuccinate <=> 2-Oxoglutarate. Oxalosuccinate <=> 2-Oxoglutarate + CO2 (R00268, EC 1.1.1.42). Catalysed by isocitrate dehydrogenase: RND59_12350.
  2-Oxoglutarate <=> L-Glutamate. L-Glutamate + NADP+ + H2O <=> 2-Oxoglutarate + Ammonia + NADPH + H+ (R00248, EC 1.4.1.13). Catalysed by glutamate synthase (NADPH) large chain: gltB (RND59_09750), gltB (RND59_09760); glutamate synthase (NADPH) small chain: RND59_09745, RND59_09755.
  5-Aminopentanoate <=> 5-Oxopentanoate. 5-Aminopentanoate + 2-Oxoglutarate <=> 5-Oxopentanoate + L-Glutamate (R02274, EC 2.6.1.48). Catalysed by 4-aminobutyrate aminotransferase / (S)-3-amino-2-methylpropionate transaminase / 5-aminovalerate transaminase: gabT (RND59_03740).
  5-Oxopentanoate <=> Glutarate. 5-Oxopentanoate + NAD+ + H2O <=> Glutarate + NADH + H+ (R02401, EC 1.2.1.20). Catalysed by succinate-semialdehyde dehydrogenase / glutarate-semialdehyde dehydrogenase: RND59_03735.
  L-Lysine <=> D-Lysine (R00460, EC 5.1.1.10). Catalysed by amino-acid racemase: RND59_17590.
  (R)-2-Hydroxyglutarate <=> 2-Oxoglutarate (R13036, EC 1.1.-.-). Catalysed by (R)-2-hydroxyglutarate dehydrogenase: RND59_14390.
  trans-3-Hydroxycinnamate <=> trans-2,3-Dihydroxycinnamate. trans-3-Hydroxycinnamate + Oxygen + NADH + H+ <=> trans-2,3-Dihydroxycinnamate + H2O + NAD+ (R06787, EC 1.14.13.127). Catalysed by 3-(3-hydroxy-phenyl)propionate hydroxylase: RND59_09580.
  5-Carboxy-2-pentenoyl-CoA <=> (3S)-3-Hydroxyadipyl-CoA. 5-Carboxy-2-pentenoyl-CoA + H2O <=> (3S)-3-Hydroxyadipyl-CoA (R06942, EC 4.2.1.17). Catalysed by 3-hydroxyacyl-CoA dehydrogenase / enoyl-CoA hydratase / 3-hydroxybutyryl-CoA epimerase: fadJ; 3-hydroxyacyl-CoA dehydrogenase / enoyl-CoA hydratase / 3-hydroxybutyryl-CoA epimerase / enoyl-CoA isomerase: fadB.
  (3S)-3-Hydroxyadipyl-CoA <=> 3-Oxoadipyl-CoA. (3S)-3-Hydroxyadipyl-CoA + NAD+ <=> 3-Oxoadipyl-CoA + NADH + H+ (R06941, EC 1.1.1.35). Catalysed by 3-hydroxyacyl-CoA dehydrogenase / enoyl-CoA hydratase / 3-hydroxybutyryl-CoA epimerase: fadJ; 3-hydroxyacyl-CoA dehydrogenase / enoyl-CoA hydratase / 3-hydroxybutyryl-CoA epimerase / enoyl-CoA isomerase: fadB.
  3-Oxoadipyl-CoA <=> Succinyl-CoA. Succinyl-CoA + Acetyl-CoA <=> CoA + 3-Oxoadipyl-CoA (R00829, EC 2.3.1.16). Catalysed by acetyl-CoA acyltransferase: fadI, fadA.
  Acetate <=> Acetyl-CoA. ATP + Acetate + CoA <=> AMP + Diphosphate + Acetyl-CoA (R00235, EC 6.2.1.1). Catalysed by acetyl-CoA synthetase: acs (RND59_07545).
  CO2 <=> Formate. CO2 + Hydrogen <=> Formate (R12754, EC 1.17.98.5). Catalysed by formate dehydrogenase (hydrogenase) / hydrogen-dependent carbon dioxide reductase: fdhF (RND59_08240).
  10-Formyltetrahydrofolate <=> 5,10-Methenyltetrahydrofolate. 5,10-Methenyltetrahydrofolate + H2O <=> 10-Formyltetrahydrofolate + H+ (R01655, EC 3.5.4.9). Catalysed by methylenetetrahydrofolate dehydrogenase (NADP+) / methenyltetrahydrofolate cyclohydrolase: folD (RND59_15705).
  5,10-Methenyltetrahydrofolate <=> 5,10-Methylenetetrahydrofolate. 5,10-Methylenetetrahydrofolate + NADP+ <=> 5,10-Methenyltetrahydrofolate + NADPH (R01220, EC 1.5.1.5). Catalysed by methylenetetrahydrofolate dehydrogenase (NADP+) / methenyltetrahydrofolate cyclohydrolase: folD.
  5,10-Methylenetetrahydrofolate <=> 5-Methyltetrahydrofolate. 5-Methyltetrahydrofolate + NAD+ <=> 5,10-Methylenetetrahydrofolate + NADH + H+ (R07168, EC 1.5.1.54). Catalysed by methylenetetrahydrofolate reductase (NADH): metF (RND59_04850).
  Maleic acid <=> Fumarate (R01087, EC 5.2.1.1). Catalysed by maleate isomerase: RND59_00305.
  (2R)-3-Sulfolactate <=> 3-Sulfopyruvate. (2R)-3-Sulfolactate + NAD+ <=> 3-Sulfopyruvate + NADH + H+ (R07136, EC 1.1.1.37). Catalysed by malate dehydrogenase: mdh.
  5-Carboxymethyl-2-hydroxymuconate <=> 5-Carboxy-2-oxohept-3-enedioate (R04379, EC 5.3.3.10). Catalysed by 5-carboxymethyl-2-hydroxymuconate isomerase: RND59_04770.
  D-Galacturonate <=> D-Tagaturonate (R01983, EC 5.3.1.12). Catalysed by glucuronate isomerase: uxaC (RND59_08435).
  D-Fructose 6-phosphate <=> D-Fructose 1,6-bisphosphate. ATP + D-Fructose 6-phosphate <=> ADP + D-Fructose 1,6-bisphosphate (R00756, EC 2.7.1.11). Catalysed by 6-phosphofructokinase 1: RND59_01795, pfkA (RND59_04865).
  Oxaloacetate <=> Phosphoenolpyruvate. ATP + Oxaloacetate <=> ADP + Phosphoenolpyruvate + CO2 (R00341, EC 4.1.1.49). Catalysed by phosphoenolpyruvate carboxykinase (ATP): pckA (RND59_07300).
  (S)-Malate <=> Pyruvate + CO2. (S)-Malate + NADP+ <=> Pyruvate + CO2 + NADPH + H+ (R00216, EC 1.1.1.40). Catalysed by malate dehydrogenase (oxaloacetate-decarboxylating)(NADP+): RND59_04825.
  Acetaldehyde <=> Acetate. Acetaldehyde + NAD+ + H2O <=> Acetate + NADH + H+ (R00710, EC 1.2.1.3). Catalysed by aldehyde dehydrogenase (NAD+): RND59_09550.
  Acetaldehyde <=> Acetate. Acetaldehyde + NADP+ + H2O <=> Acetate + NADPH + H+ (R00711, EC 1.2.1.-). Catalysed by aldehyde dehydrogenase: RND59_16405.
